tropane alkaloids biosynthesis in an organism or community that the file does not name
Subsystem of Leptolyngbya_sp.O-77 (paromita98/RECONSTRUCTION-OF-GENOME-SCALE-METABOLIC-MODEL), a genome-scale metabolic model of an organism or community that the file does not name. It holds 11 reactions and 4 genes.

- NAD + PLCT <=> H+ + NADH + Phenylpyruvate in the cytosol. Phenyllactate:NAD+ oxidoreductase (EC 1.1.1.110, 1.1.1.222), encoded by NZ_AP017367_1_1504691_1503699. MetaNetX MNXR106955.
- 2-Oxoglutarate + L-Phenylalanine <=> L-Glutamate + Phenylpyruvate in the cytosol. L-Phenylalanine:2-oxoglutarate aminotransferase (EC 2.6.1.1, 2.6.1.57, 2.6.1.27), encoded by NZ_AP017367_1_1030362_1029211 or NZ_AP017367_1_4654066_4652891 or NZ_AP017367_1_504158_505339. MetaNetX MNXR102631.
- 2-Oxoglutarate + L-Tyrosine <=> L-Glutamate + p-hydroxyphenylpyruvate in the cytosol. L-Tyrosine:2-oxoglutarate aminotransferase (EC 2.6.1.1), encoded by NZ_AP017367_1_1030362_1029211 or NZ_AP017367_1_4654066_4652891 or NZ_AP017367_1_504158_505339. KEGG R00734; MetaNetX MNXR105000.
- L-Glutamate + 4-methylthio 2-oxobutyrate <=> 2-Oxoglutarate + L-Methionine in the cytosol. 2-keto-4-methylthiobutyrate transamination (EC 2.6.1.57), encoded by NZ_AP017367_1_4654066_4652891 or NZ_AP017367_1_504158_505339. KEGG R07396; MetaNetX MNXR95923.
- NAD + HPL <=> H+ + NADH + p-hydroxyphenylpyruvate in the cytosol. 4-hydroxyphenyllactate:NAD+ oxidoreductase (EC 1.1.1.110, 1.1.1.222), encoded by NZ_AP017367_1_1504691_1503699. KEGG R03336; MetaNetX MNXR94842.
- NAD + (R)-3-(4-Hydroxyphenyl)lactate <=> H+ + NADH + p-hydroxyphenylpyruvate in the cytosol. (R)-3-(4-hydroxyphenyl)lactate:NAD+ 2-oxidoreductase (EC 1.1.1.110, 1.1.1.222), encoded by NZ_AP017367_1_1504691_1503699. KEGG R03337; MetaNetX MNXR108103.
- NADP + HPL <=> H+ + NADPH + p-hydroxyphenylpyruvate in the cytosol. 4-Hydroxyphenyllactate:NADP+ oxidoreductase (EC 1.1.1.110, 1.1.1.222), encoded by NZ_AP017367_1_1504691_1503699. KEGG R03338; MetaNetX MNXR108104.
- NADP + (R)-3-(4-Hydroxyphenyl)lactate <=> H+ + NADPH + p-hydroxyphenylpyruvate in the cytosol. (R)-3-(4-hydroxyphenyl)lactate:NADP+ 2-oxidoreductase (EC 1.1.1.110, 1.1.1.222), encoded by NZ_AP017367_1_1504691_1503699. KEGG R03339; MetaNetX MNXR108105.
- NADP + PLCT <=> H+ + NADPH + Phenylpyruvate in the cytosol. Phenyllactate:NADP+ oxidoreductase (EC 1.1.1.110, 1.1.1.222), encoded by NZ_AP017367_1_1504691_1503699. MetaNetX MNXR106956.
- Oxaloacetate + Pretyrosine <=> L-Aspartate + Prephenate in the cytosol. L-arogenate:2-oxoglutarate aminotransferase (EC 2.6.1.78), encoded by NZ_AP017367_1_1030362_1029211 or NZ_AP017367_1_4654066_4652891 or NZ_AP017367_1_504158_505339. KEGG R01731; MetaNetX MNXR107146.
- NAD + Indolelactate <=> H+ + NADH + Indolepyruvate in the cytosol. Indolelactate:NAD+ oxidoreductase (EC 1.1.1.110, 1.1.1.222), encoded by NZ_AP017367_1_1504691_1503699. KEGG R01971; MetaNetX MNXR107253.